# Cardiolipin Biosynthesis CL(14:1(9Z)/14:1(11Z)/16:0/20:1(13Z)) (SMP0009557, PW010415)

Organism: Saccharomyces cerevisiae
Category: Metabolic

## Steps
1. Hydrogen Ion + Glycerone phosphate + NADPH => NADP + Glycerol 3-phosphate
2. (2E)-Hexadecenoyl-CoA + Glycerol 3-phosphate => Coenzyme A + 1-palmitoylglycerol 3-phosphate; catalysed by Glycerol-3-phosphate O-acyltransferase (GPT2, SCT1)
3. Palmityl-CoA + 1-palmitoylglycerol 3-phosphate => Coenzyme A + PA(14:1(9Z)/14:1(11Z)); catalysed by oleoyl-CoA: lysophosphatidate acyltransferase (LOA1, ALE1, TGL4, SLC1, TGL5)
4. Transport: PA(14:1(9Z)/14:1(11Z)) [Endoplasmic Reticulum] => PA(14:1(9Z)/14:1(11Z)) [Mitochondrial Outer Membrane]; transporter: ERMES COMPLEX (MMM1, MDM12, MDM10, MDM34)
5. Transport: PA(14:1(9Z)/14:1(11Z)) [Mitochondrial Outer Membrane] => PA(14:1(9Z)/14:1(11Z)) [Inner Membrane]; transporter: Ups1/Mdm35p heterodimer (UPS1, MDM35)
6. Cytidine triphosphate + Hydrogen Ion + PA(14:1(9Z)/14:1(11Z)) => CDP-DG(14:1(9Z)/14:1(11Z)) + Pyrophosphate; catalysed by Phosphatidate cytidylyltransferase (CDS1, TAM41); EC 2.7.7.41
7. CDP-DG(14:1(9Z)/14:1(11Z)) + Glycerol 3-phosphate => Cytidine monophosphate + PGP(16:0/16:0) + Hydrogen Ion; catalysed by CDP-diacylglycerol--glycerol-3-phosphate 3-phosphatidyltransferase (PGS1); EC 2.7.8.5
8. Water + PGP(16:0/16:0) => PG(16:0/16:0) + Phosphate; catalysed by Phosphatidylglycerophosphatase GEP4, mitochondrial (GEP4); EC 3.1.3.27
9. CDP-DG(16:0/20:1(13Z)) + PG(16:0/16:0) => Cytidine monophosphate + Hydrogen Ion + CL(14:1(9Z)/14:1(11Z)/16:0/20:1(13Z)); catalysed by Cardiolipin synthase (CMP-forming) (CRD1); EC 2.7.8.41
10. CL(14:1(9Z)/14:1(11Z)/16:0/20:1(13Z)) => CL(14:1(9Z)/14:1(11Z)/16:0/20:1(13Z)) (the change is not specified)
11. CL(14:1(9Z)/14:1(11Z)/16:0/20:1(13Z)) => 1-MLCL(0:0/16:0/16:0/16:0); catalysed by lipase Cldp1 (CENPK1137D_3078)
12. 1-MLCL(0:0/16:0/16:0/16:0) => 2-MLCL(16:0/16:0/16:0/0:0)
13. 2-MLCL(16:0/16:0/16:0/0:0) => 2-MLCL(16:0/16:0/16:0/0:0) (the change is not specified)
14. 2-MLCL(16:0/16:0/16:0/0:0) => CL(14:1(9Z)/14:1(11Z)/16:0/20:1(13Z)); catalysed by transacylase Taz1p (CENPK1137D_1833)

## Proteins
Glycerol-3-phosphate O-acyltransferase 2 (GPT2, P36148); Glycerol-3-phosphate O-acyltransferase 1 (SCT1, P32784); acyl-CoA:lyso-phospholipid acyltransferase (ALE1, Q08548); Probable 1-acyl-sn-glycerol-3-phosphate acyltransferase (SLC1, P33333); Lipase 4 (TGL4, P36165); Lysophosphatidic acid:oleoyl-CoA acyltransferase 1 (LOA1, Q06508); Lipase 5 (TGL5, Q12043); CDP-diacylglycerol--glycerol-3-phosphate 3-phosphatidyltransferase (PGS1, P25578); Phosphatidate cytidylyltransferase, mitochondrial (TAM41, P53230); Phosphatidylglycerophosphatase GEP4, mitochondrial (GEP4, P38812); Protein UPS1, mitochondrial (UPS1, Q05776); Mitochondrial distribution and morphology protein 34 (MDM34, P53083); Phosphatidate cytidylyltransferase (CDS1, P38221); Mitochondrial distribution and morphology protein 35 (MDM35, O60200); Maintenance of mitochondrial morphology protein 1 (MMM1, P41800); Mitochondrial distribution and morphology protein 10 (MDM10, P18409); Mitochondrial distribution and morphology protein 12 (MDM12, Q92328); Cardiolipin synthase (CMP-forming) (CRD1, Q07560); lipase Cldp1 (CENPK1137D_3078, N1P9W4); transacylase Taz1p (CENPK1137D_1833, N1NWI7)

## Metabolites
(2E)-Hexadecenoyl-CoA; 1-MLCL(0:0/16:0/16:0/16:0); 1-palmitoylglycerol 3-phosphate; 2-MLCL(16:0/16:0/16:0/0:0); CDP-DG(14:1(9Z)/14:1(11Z)); CDP-DG(16:0/20:1(13Z)); CL(14:1(9Z)/14:1(11Z)/16:0/20:1(13Z)); Coenzyme A; Cytidine monophosphate; Cytidine triphosphate; Glycerol 3-phosphate; Glycerone phosphate; Hydrogen Ion; NADP; NADPH; PA(14:1(9Z)/14:1(11Z)); PG(16:0/16:0); PGP(16:0/16:0); Palmityl-CoA; Phosphate; Pyrophosphate; Water

## Summary
The biosynthesis of cardiolipin (CL) begins in the endoplasmic reticulum. Glycerone phosphate interacts with an NADPH resulting in the release of NADP and glycerol 3-phosphate. Glycerol 3-phosphate reacts with glycerol-3-phosphate O-acyltransferase resulting in the release of 1-acyl-sn-glycerol 3-phosphate (lysophosphatidic acid or LysoPA). The resulting compound reacts with an acyl-CoA via lysophosphatidate acyltransferase, resulting in the release of a phosphatidic acid (PA or 1,2-diacyl-sn-glycerol 3-phosphate). Phosphatidic acid is transported to the mitochondrial outer membrane. Once in, it gets transported into the mitochondrial inner membrane. The phosphatidic acid reacts with cytidine triphosphate through a phosphatidate cytidyltransferase resulting in the release of a CDP-diacylglycerol (CDP-DG). The resulting compound reacts with a glycerol 3-phosphate through a CDP-diacylglycerol-glycerol-3-phosphate 3-phosphatidyltransferase resulting in the release of cytidine monophosphate and phosphatidylglycerophosphate (PGP). PGP reacts with phosphatidylglycerophosphatase GEP4 resulting in the release of phosphatidylglycerol (PG). PG reacts with a CDP-DG through a cardiolipin synthase resulting in the release of CL and cytidine monophosphate. Cardiolipin remodelling begins with the removal of an acyl chain to form 1-monolysocardiolipin (1-MLCL) via the lipase Cld1p. This is followed by the enzyme Taz1p transferring an acyl chain from a phospholipid (e.g. phosphatidylcholine) to reform cardiolipin.